# Cardiolipin Biosynthesis CL(8:0/17:0/20:0/i-20:0) (SMP0224065)

Organism: Homo sapiens
Category: Metabolite Pathway / Metabolic

## Summary
Cardiolipin (CL) is an important component of the inner mitochondrial membrane where it constitutes about 20% of the total lipid composition. It is essential for the optimal function of numerous enzymes that are involved in mitochondrial energy metabolism (Wikipedia). Cardiolipin biosynthesis occurs mainly in the mitochondria, but there also exists an alternative synthesis route for CDP-diacylglycerol that takes place in the endoplasmic reticulum. This second route may supplement this pathway. All membrane-localized enzymes are coloured dark green in the image. First, dihydroxyacetone phosphate (or glycerone phosphate) from glycolysis is used by the cytosolic enzyme glycerol-3-phosphate dehydrogenase [NAD(+)] to synthesize sn-glycerol 3-phosphate. Second, the mitochondrial outer membrane enzyme glycerol-3-phosphate acyltransferase esterifies an acyl-group to the sn-1 position of sn-glycerol 3-phosphate to form 1-acyl-sn-glycerol 3-phosphate (lysophosphatidic acid or LPA). Third, the enzyme 1-acyl-sn-glycerol-3-phosphate acyltransferase converts LPA into phosphatidic acid (PA or 1,2-diacyl-sn-glycerol 3-phosphate) by esterifying an acyl-group to the sn-2 position of the glycerol backbone. PA is then transferred to the inner mitochondrial membrane to continue cardiolipin synthesis. Fourth, magnesium-dependent phosphatidate cytidylyltransferase catalyzes the conversion of PA into CDP-diacylglycerol. Fifth, CDP-diacylglycerol--glycerol-3-phosphate 3-phosphatidyltransferase synthesizes phosphatidylglycerophosphate (PGP). Sixth, phosphatidylglycerophosphatase and protein-tyrosine phosphatase dephosphorylates PGP to form phosphatidylglycerol (PG). Last, cardiolipin synthase catalyzes the synthesis of cardiolipin by transferring a phosphatidyl group from a second CDP-diacylglycerol to PG. It requires a divalent metal cation cofactor.

## References
PMID 16678169, PMID 21173190, PMID 22409430, PMID 18238778, PMID 16460752, PMID 24549054, PMID 7772607, PMID 14702039, PMID 17974005